Milne2011 - Genome-scale metabolic network of Clostridium beijerinckii (iCB925) (PhysiCelldFBA/PhysiCelldFBA): Cofactor and Prosthetic Group Biosynthesis
Organism: an organism or community that the file does not name
36 reactions and 35 genes.
The model file names no subsystems; reactions are grouped by the subsystem or pathway that their identifiers have in BiGG, VMH, KEGG or MetaCyc, so a group may be only a fragment of its pathway.

1. 4-amino-4-deoxychorismate synthase, EC 2.6.1.85
   chor + gln-L -> 4adcho + glu-L  (cytoplasm)
   Genes: Cbei_4119 or Cbei_4120

2. 4-aminobenzoate synthase, EC 4.1.3.38
   4adcho -> 4abz + h + pyr  (cytoplasm)
   Genes: Cbei_4118 or Cbei_1111

3. Dihydrofolate synthase, EC 6.3.2.12, 6.3.2.17
   atp + dhpt + glu-L -> adp + dhf + h + pi  (cytoplasm)
   Genes: Cbei_1784

4. Dihydrofolate reductase, EC 1.5.1.3
   dhf + h + nadph -> nadp + thf  (cytoplasm)
   Genes: Cbei_2234 or Cbei_4953

5. 5-amino-6-(5-phosphoribosylamino)uracil reductase, EC 1.1.1.193
   5apru + h + nadph -> 5aprbu + nadp  (cytoplasm)
   Genes: Cbei_1224

6. Pyrimidine phosphatase, EC 3.1.3.-, 3.1.3.104
   5aprbu + h2o -> 4r5au + pi  (cytoplasm)
   Genes: Cbei_1225 or Cbei_1227

7. Aspartate 1-decarboxylase, EC 4.1.1.11, 4.1.1.15
   asp-L + h -> ala-B + co2  (cytoplasm)
   Genes: Cbei_2608

8. Pantothenate synthase, EC 6.3.2.1
   ala-B + atp + pant-R -> amp + h + pnto-R + ppi  (cytoplasm)
   Genes: Cbei_2609

9. Pantothenate kinase, EC 2.7.1.33
   atp + pnto-R -> 4ppan + adp + h  (cytoplasm)
   Genes: Cbei_0102

10. Phosphopantothenate-cysteine ligase, EC 6.3.2.5
   4ppan + ctp + cys-L -> 4ppcys + cmp + h + ppi  (cytoplasm)
   Genes: Cbei_1143

11. Phosphopantothenoylcysteine decarboxylase, EC 4.1.1.36
   4ppcys + h -> co2 + pan4p  (cytoplasm)
   Genes: Cbei_1143

12. L-aspartate oxidase
   asp-L + mqn8 -> h + iasp + mql8  (cytoplasm)
   Genes: Cbei_0793

13. Quinolinate synthase, EC 2.5.1.72
   dhap + iasp -> 2 h2o + pi + quln  (cytoplasm)
   Genes: Cbei_0792

14. Nicotinate-nucleotide diphosphorylase (carboxylating), EC 2.4.2.19
   2 h + prpp + quln -> co2 + nicrnt + ppi  (cytoplasm)
   Genes: Cbei_0794

15. L-aspartate oxidase, EC 1.5.99
   asp-L + fum -> h + iasp + succ  (cytoplasm)
   Genes: Cbei_0793

16. 3,4-Dihydroxy-2-butanone-4-phosphate synthase, EC 4.1.99.12
   ru5p-D -> db4p + for + h  (cytoplasm)
   Genes: Cbei_1226

17. Dephospho-CoA kinase, EC 2.7.1.24
   atp + dpcoa -> adp + coa + h  (cytoplasm)
   Genes: Cbei_0802

18. 2-dehydropantoate 2-reductase, EC 1.1.1.169
   nadp + pant-R <-> 2dhp + h + nadph  (cytoplasm)
   Genes: Cbei_1233 or Cbei_1960

19. GDP diphosphokinase, EC 2.7.6.5
   atp + gdp -> amp + h + ppgpp  (cytoplasm)
   Genes: Cbei_1540

20. Guanosine-3',5'-bis(diphosphate) 3'-diphosphatase, EC 3.1.7.2
   h2o + ppgpp -> gdp + ppi  (cytoplasm)
   Genes: Cbei_1540

21. GTP cyclohydrolase I, EC 3.5.4.16
   gtp + h2o -> ahdt + for + h  (cytoplasm)
   Genes: Cbei_2540

22. Dihydroneopterin triphosphate pyrophosphatase, EC 3.6.1.67
   ahdt + h2o -> dhpmp + h + ppi  (cytoplasm)
   Genes: Cbei_1824

23. Dihydroneopterin monophosphate dephosphorylase, EC 3.6.1, 3.6.1.-
   dhpmp + h2o -> dhnpt + pi  (cytoplasm)
   Genes: Cbei_1824

24. GTP diphosphokinase, EC 2.7.6.5
   atp + gtp -> amp + gdptp + h  (cytoplasm)
   Genes: Cbei_1540 or Cbei_4602

25. Guanosine-5'-triphosphate,3'-diphosphate diphosphatase, EC 3.6.1.11, 3.6.1.40
   gdptp + h2o -> h + pi + ppgpp  (cytoplasm)
   Genes: Cbei_2418

26. 3-methyl-2-oxobutanoate hydroxymethyltransferase, EC 2.1.2.11
   3mob + h2o + mlthf -> 2dhp + thf  (cytoplasm)
   Genes: Cbei_2610

27. NAD diphosphatase, EC 3.6.1.22, 3.6.1.9
   h2o + nad -> amp + 2 h + nmn  (cytoplasm)
   Genes: Cbei_3282

28. Nicotinamide-nucleotide adenylyltransferase, EC 2.7.7.1, 2.7.7.18
   atp + h + nmn <-> nad + ppi  (cytoplasm)
   Genes: Cbei_0513

29. NAD kinase, EC 2.7.1.23
   atp + nad -> adp + h + nadp  (cytoplasm)
   Genes: Cbei_1708

30. NAD synthase (nh3), EC 6.3.1.5, 6.3.5.1
   atp + dnad + nh4 -> amp + h + nad + ppi  (cytoplasm)
   Genes: Cbei_1044

31. Nicotinamidase, EC 3.5.1.19
   h2o + ncam -> nac + nh4  (cytoplasm)
   Genes: Cbei_2128

32. Riboflavin synthase, EC 2.5.1.9
   2 dmlz -> 4r5au + ribflv  (cytoplasm)
   Genes: Cbei_1227 or Cbei_1225

33. Riboflavin kinase, EC 2.7.1.26
   atp + ribflv -> adp + fmn + h  (cytoplasm)
   Genes: Cbei_1206

34. FMN adenylyltransferase, EC 2.7.7.2
   atp + fmn + h -> fad + ppi  (cytoplasm)
   Genes: Cbei_1206

35. Thiamin pyrophosphatase, EC 3.6.1, 3.6.1.-, 3.6.1.15
   h2o + thmpp -> h + pi + thmmp  (cytoplasm)
   Genes: Cbei_0356

36. Thiamine-phosphate kinase, EC 2.7.4.16
   atp + thmmp -> adp + thmpp  (cytoplasm)
   Genes: Cbei_0355